Valine, leucine and isoleucine biosynthesis in an organism or community that the file does not name
Subsystem of unknown_taxon_SEED_model (freiburgermsu/CommScores), a genome-scale metabolic model of an organism or community that the file does not name. It holds 14 reactions and 30 genes.
The model file names no subsystems; reactions are grouped by the subsystem or pathway that their identifiers have in BiGG, VMH, KEGG or MetaCyc, so a group may be only a fragment of its pathway.

1. 2 3 Dihydroxy 3 methylpentanoate NADP plus oxidoreductase isomerizing (rxn03435_c0), EC 1.1.1.86
   NADP + 2,3-Dihydroxy-3-methylvalerate ⇌ NADPH + H+ + (R)-3-Hydroxy-3-methyl-2-oxopentanoate  (cytosol)
   Genes: LA_S10_assembly.RAST.CDS.3893 or (LA_S10_assembly.RAST.CDS.3893 or LA_S10_assembly.RAST.CDS.3893_mRNA)

2. (S)-2-Aceto-2-hydroxybutanoate:NADP+ oxidoreductase (isomerizing) (rxn03436_c0), EC 1.1.1.86, 5.4.99.3
   2-Aceto-2-hydroxybutanoate ⇌ (R)-3-Hydroxy-3-methyl-2-oxopentanoate  (cytosol)
   Genes: LA_S10_assembly.RAST.CDS.3893 or (LA_S10_assembly.RAST.CDS.3893 or LA_S10_assembly.RAST.CDS.3893_mRNA)

3. L-Valine:pyruvate aminotransferase (rxn00904_c0), EC 2.6.1.66
   Pyruvate + L-Valine ⇌ L-Alanine + 3-Methyl-2-oxobutanoate  (cytosol)
   Genes: LA_S10_assembly.RAST.CDS.3275 or LA_S10_assembly.RAST.CDS.3275_mRNA

4. acetyl CoA 3 methyl 2 oxobutanoate C acetyltransferase thioester hydrolysing carboxymethyl forming (rxn00902_c0), EC 2.3.3.13, 4.1.3.12
   H2O + Acetyl-CoA + 3-Methyl-2-oxobutanoate → CoA + H+ + 2-Isopropylmalate  (cytosol)
   Genes: LA_S10_assembly.RAST.CDS.1964 or LA_S10_assembly.RAST.CDS.1964_mRNA or LA_S10_assembly.RAST.CDS.2825 or LA_S10_assembly.RAST.CDS.2825_mRNA

5. 2-Isopropylmalate hydro-lyase (rxn02789_c0), EC 4.2.1.33
   2-Isopropylmalate ⇌ H2O + 2-Isopropylmaleate  (cytosol)
   Genes: (LA_S10_assembly.RAST.CDS.1967 or LA_S10_assembly.RAST.CDS.1967_mRNA) or (LA_S10_assembly.RAST.CDS.1966 or LA_S10_assembly.RAST.CDS.1966_mRNA)

6. 3-Isopropylmalate hydro-lyase (rxn02811_c0), EC 4.2.1.33
   3-Isopropylmalate ⇌ H2O + 2-Isopropylmaleate  (cytosol)
   Genes: (LA_S10_assembly.RAST.CDS.1966 or LA_S10_assembly.RAST.CDS.1966_mRNA) and (LA_S10_assembly.RAST.CDS.1967 or LA_S10_assembly.RAST.CDS.1967_mRNA)

7. 3-Isopropylmalate:NAD+ oxidoreductase (rxn03062_c0), EC 1.1.1.85
   NAD + 3-Isopropylmalate ⇌ NADH + H+ + 2-isopropyl-3-oxosuccinate  (cytosol)
   Genes: LA_S10_assembly.RAST.CDS.1965 or LA_S10_assembly.RAST.CDS.1965_mRNA

8. 2-Oxo-4-methyl-3-carboxypentanoate decarboxylation (rxn01208_c0)
   H+ + 2-isopropyl-3-oxosuccinate → CO2 + 4MOP  (cytosol)
   Genes: unknown gene

9. 2 3 Dihydroxy 3 methylpentanoate hydro lyase (rxn03437_c0), EC 4.2.1.9
   2,3-Dihydroxy-3-methylvalerate → H2O + 3MOP  (cytosol)
   Genes: LA_S10_assembly.RAST.CDS.3890 or LA_S10_assembly.RAST.CDS.3890_mRNA

10. 2R 3S 3 methylmalate NAD plus oxidoreductase (rxn00735_c0), EC 1.1.1.85
   NADH + CO2 + 2-Oxobutyrate ⇌ NAD + D-erythro-3-Methylmalate  (cytosol)
   Genes: LA_S10_assembly.RAST.CDS.1965 or LA_S10_assembly.RAST.CDS.1965_mRNA

11. 2 3 Dihydroxy 3 methylbutanoate NADP plus oxidoreductase isomerizing (rxn03068_c0), EC 1.1.1.86
   NADP + 2,3-Dihydroxy-isovalerate ⇌ NADPH + H+ + 2-Oxo-3-hydroxyisovalerate  (cytosol)
   Genes: LA_S10_assembly.RAST.CDS.3893 or (LA_S10_assembly.RAST.CDS.3893 or LA_S10_assembly.RAST.CDS.3893_mRNA)

12. pyruvate 2 oxobutanoate acetaldehydetransferase decarboxylating (rxn08043_c0), EC 2.2.1.6
   Pyruvate + H+ + 2-Oxobutyrate → CO2 + 2-Aceto-2-hydroxybutanoate  (cytosol)
   Genes: (LA_S10_assembly.RAST.CDS.1961 or LA_S10_assembly.RAST.CDS.1961_mRNA or LA_S10_assembly.RAST.CDS.3397 or LA_S10_assembly.RAST.CDS.3397_mRNA or LA_S10_assembly.RAST.CDS.3888 or LA_S10_assembly.RAST.CDS.3888_mRNA) and (LA_S10_assembly.RAST.CDS.3963 or LA_S10_assembly.RAST.CDS.3963_mRNA) and (LA_S10_assembly.RAST.CDS.1962 or LA_S10_assembly.RAST.CDS.1962_mRNA or LA_S10_assembly.RAST.CDS.3398 or LA_S10_assembly.RAST.CDS.3398_mRNA or LA_S10_assembly.RAST.CDS.3887 or LA_S10_assembly.RAST.CDS.3887_mRNA)

13. pyruvate pyruvate acetaldehydetransferase decarboxylating (rxn15021_c0), EC 2.2.1.6, 4.1.3.18
   2 Pyruvate + H+ → CO2 + (2S)-2-hydroxy-2-methyl-3-oxobutanoate  (cytosol)
   Genes: (LA_S10_assembly.RAST.CDS.1961 or LA_S10_assembly.RAST.CDS.1961_mRNA or LA_S10_assembly.RAST.CDS.3397 or LA_S10_assembly.RAST.CDS.3397_mRNA or LA_S10_assembly.RAST.CDS.3888 or LA_S10_assembly.RAST.CDS.3888_mRNA) and (LA_S10_assembly.RAST.CDS.3963 or LA_S10_assembly.RAST.CDS.3963_mRNA) and (LA_S10_assembly.RAST.CDS.1962 or LA_S10_assembly.RAST.CDS.1962_mRNA or LA_S10_assembly.RAST.CDS.3398 or LA_S10_assembly.RAST.CDS.3398_mRNA or LA_S10_assembly.RAST.CDS.3887 or LA_S10_assembly.RAST.CDS.3887_mRNA)

14. 2 3 Dihydroxy 3 methylbutanoate hydro lyase (rxn15467_c0), EC 4.2.1.9
   (2R)-2,3-dihydroxy-3-methylbutanoate → H2O + 3-Methyl-2-oxobutanoate  (cytosol)
   Genes: LA_S10_assembly.RAST.CDS.3890 or LA_S10_assembly.RAST.CDS.3890_mRNA

Genes: LA_S10_assembly.RAST.CDS.1964, LA_S10_assembly.RAST.CDS.1964_mRNA, LA_S10_assembly.RAST.CDS.2825, LA_S10_assembly.RAST.CDS.2825_mRNA, LA_S10_assembly.RAST.CDS.3893, LA_S10_assembly.RAST.CDS.3893_mRNA, LA_S10_assembly.RAST.CDS.3275, LA_S10_assembly.RAST.CDS.3275_mRNA, LA_S10_assembly.RAST.CDS.1966, LA_S10_assembly.RAST.CDS.1966_mRNA, LA_S10_assembly.RAST.CDS.1967, LA_S10_assembly.RAST.CDS.1967_mRNA, LA_S10_assembly.RAST.CDS.1965, LA_S10_assembly.RAST.CDS.1965_mRNA, LA_S10_assembly.RAST.CDS.3890, LA_S10_assembly.RAST.CDS.3890_mRNA, LA_S10_assembly.RAST.CDS.1961, LA_S10_assembly.RAST.CDS.1961_mRNA, LA_S10_assembly.RAST.CDS.3397, LA_S10_assembly.RAST.CDS.3397_mRNA, LA_S10_assembly.RAST.CDS.3888, LA_S10_assembly.RAST.CDS.3888_mRNA, LA_S10_assembly.RAST.CDS.3963, LA_S10_assembly.RAST.CDS.3963_mRNA, LA_S10_assembly.RAST.CDS.1962, LA_S10_assembly.RAST.CDS.1962_mRNA, LA_S10_assembly.RAST.CDS.3398, LA_S10_assembly.RAST.CDS.3398_mRNA, LA_S10_assembly.RAST.CDS.3887, LA_S10_assembly.RAST.CDS.3887_mRNA